One subsystem of Eggerthella lenta A2 (maitevs/proyecto_redes), a genome-scale metabolic model of Eggerthella lenta: 18 reactions and 16 genes.
The model file names no subsystems; reactions are grouped by the subsystem or pathway that their identifiers have in BiGG, VMH, KEGG or MetaCyc, so a group may be only a fragment of its pathway.

1. Trichloroethanol:NAD+ Oxidoreductase
   H+ + Chloral Hydrate + NADH → H2O + Trichloroethanol + NAD+  (cytosol)
   Genes: Eggerthella_lenta_A2_CDS_2659_CDS or Eggerthella_lenta_A2_CDS_2659

2. 2-carboxybenzaldehyde dehydrogenase
   H2O + NAD+ + O-Formylbenzoic acid ⇌ 2 H+ + NADH + Phthalate  (cytosol)
   Genes: Eggerthella_lenta_A2_CDS_2001_CDS or Eggerthella_lenta_A2_CDS_2001

3. Cis-3-Chloro-2-propene-1-ol:NAD+ oxidoreductase
   Cis-3-chloro-2-propene-1-ol + NAD+ ⇌ Cis-3-chloroallyl aldehyde + H+ + NADH  (cytosol)
   Genes: Eggerthella_lenta_A2_CDS_2659_CDS or Eggerthella_lenta_A2_CDS_2659

4. 5-deoxy-5-fluorocytidine aminohydrolase
   5-Deoxy-5-fluorocytidine + H2O + H+ ⇌ 5-Deoxy-5-fluorouridine + Ammonium  (cytosol)
   Genes: Eggerthella_lenta_A2_CDS_2856_CDS or Eggerthella_lenta_A2_CDS_2856

5. Formaldehyde:NAD+ oxidoreductase (mycothiol-formylating)
   Formaldehyde + Mycothiol + NAD+ ⇌ H+ + NADH + S-Formylmycothiol  (cytosol)
   Genes: Eggerthella_lenta_A2_CDS_2001 or Eggerthella_lenta_A2_CDS_2001_CDS

6. 5-fluorouridine monophosphate:diphosphate phospho-alpha-D-ribosyl-transferase
   5-Fluorouracil + 5-Phospho-alpha-D-ribose 1-diphosphate ⇌ 5-Fluorouridine monophosphate + Diphosphate  (cytosol)
   Genes: Eggerthella_lenta_A2_CDS_2345 or Eggerthella_lenta_A2_CDS_2345_CDS or Eggerthella_lenta_A2_CDS_2414_CDS or Eggerthella_lenta_A2_CDS_2414

7. ATP:guanidinoethyyl-methyl-phosphate phosphotransferase
   ATP-energy + Guanidinoethyl methyl phosphate ⇌ ADP + H+ + N-Phosphoguanidinoethyl methyl phosphate  (cytosol)
   Genes: Eggerthella_lenta_A2_CDS_850 or Eggerthella_lenta_A2_CDS_850_CDS

8. 4-Hydroxymethylsalicylaldehyde: NAD+ Oxidoreductase
   2-Hydroxy-4-hydroxymethyl-benzaldehyde + H2O + NAD+ ⇌ 4-Hydroxymethylsalicylate + 2 H+ + NADH  (cytosol)
   Genes: Eggerthella_lenta_A2_CDS_2001_CDS or Eggerthella_lenta_A2_CDS_2001

9. 1-Hydroxy-2-naphthaldehyde: NAD+ Oxidoreductase
   1-Hydroxy-2-naphthaldehyde + H2O + NAD+ ⇌ 1-Hydroxy-2-naphthoate + 2 H+ + NADH  (cytosol)
   Genes: Eggerthella_lenta_A2_CDS_2001_CDS or Eggerthella_lenta_A2_CDS_2001

10. 4-hydroxy-5-phenyltetrahydro-1,3-oxazin-2-one:NAD+ oxidoreductase
   4-Hydroxy-5-phenyltetrahydro-1,3-oxazin-2-one + NAD+ ⇌ 5-Phenyl-1,3-oxazinane-2,4-dione + H+ + NADH  (cytosol)
   Genes: Eggerthella_lenta_A2_CDS_2659 or Eggerthella_lenta_A2_CDS_2659_CDS

11. 3-Methylsalicylaldehyde: NAD+ Oxidoreductase
   H2O + 2-Hydroxy-3-methylbenzaldehyde + NAD+ ⇌ 3-Methylsalicylate + 2 H+ + NADH  (cytosol)
   Genes: Eggerthella_lenta_A2_CDS_2001 or Eggerthella_lenta_A2_CDS_2001_CDS

12. 1-Naphthaldehyde: NAD+ Oxidoreductase
   1-Naphthaldehyde + H2O + NAD+ ⇌ Alpha-Naphthoic acid + 2 H+ + NADH  (cytosol)
   Genes: Eggerthella_lenta_A2_CDS_2001 or Eggerthella_lenta_A2_CDS_2001_CDS

13. 2-Naphthaldehyde: NAD+ Oxidoreductase
   2-Naphthaldehyde + H2O + NAD+ ⇌ Beta-Naphthoic acid + 2 H+ + NADH  (cytosol)
   Genes: Eggerthella_lenta_A2_CDS_2001_CDS or Eggerthella_lenta_A2_CDS_2001

14. 2-phenyl-1,3-propanediol monocarbamate:NAD+ oxidoreductase
   2-Phenyl-1,3-propanediol monocarbamate + NAD+ ⇌ 3-Carbamoyl-2-phenylpropionaldehyde + H+ + NADH  (cytosol)
   Genes: Eggerthella_lenta_A2_CDS_2659_CDS or Eggerthella_lenta_A2_CDS_2659

15. Trans-3-Chloro-2-propene-1-ol:NAD+ oxidoreductase
   NAD+ + Trans-3-chloro-2-propene-1-ol ⇌ H+ + NADH + Trans-3-chloroallyl aldehyde  (cytosol)
   Genes: Eggerthella_lenta_A2_CDS_2659 or Eggerthella_lenta_A2_CDS_2659_CDS

16. ATP:viomycin O-phosphotransferase
   ATP-energy + Viomycin ⇌ ADP + H+ + O-Phosphoviomycin  (cytosol)
   Genes: Eggerthella_lenta_A2_CDS_1529_CDS or Eggerthella_lenta_A2_CDS_1529

17. Paraoxon Hydrolase
   H2O + Paraoxon ⇌ 2 H+ + 4-nitrophenolate + Diethylphosphoric acid  (cytosol)
   Genes: Eggerthella_lenta_A2_CDS_2484 or Eggerthella_lenta_A2_CDS_2484_CDS

18. Parathion Hydrolase
   H2O + Parathion ⇌ 4-nitrophenolate + Diethylthiophosphoric acid + 2 H+  (cytosol)
   Genes: Eggerthella_lenta_A2_CDS_2484 or Eggerthella_lenta_A2_CDS_2484_CDS

Subsystem: Xenobiotics metabolism